modelGb8_bin50 (Angione-Lab/XTREAM-WP2-metabolic-modelling): Exchange and demand reactions
Organism: an organism or community that the file does not name
91 reactions.

Boundary reactions, cytosol, leaves the system: 2-Octaprenyl-6-hydroxyphenol; Siroheme.

Boundary reactions, extracellular space, both ways: 2,5-diketo-D-gluconate; 4-Hydroxy-benzyl alcohol; Trans 4 Hydroxy L proline; 5-Dehydro-D-gluconate; 5'-deoxyribose; 5-Methylthio-D-ribose; L-alanine-D-glutamate-meso-2,6-diaminoheptanedioate-D-alanine; L-alanine-D-glutamate-meso-2,6-diaminoheptanedioate; Acetaldehyde; N-Acetyl-D-glucosamine 1-phosphate; Aminoimidazole-riboside; 2-Oxoglutarate; D-Alanyl-D-alanine; D Arabinose; L-Arginine; Beta alanylL leucine; Benzoate; Calcium; Cellobiose; Cys Gly; Chorismate; Chloride; CMP; CO2; Carbon monoxide; Co2+; Copper; L-Cystathionine; 2,3-dihydroxybenzoate; Deoxycytidine; Dihydroxyacetone phosphate; DTMP; Flavin adenine dinucleotide oxidized; Fe2+; Iron (Fe3+); Ferrypyoverdine P putida KT2440 specific; Folate; Formate; Glycerophosphoserine; Galactitol; Glycolaldehyde; Glutarate; Glyoxylate; Gly asn L; Glycerol 3-phosphate; Glycolate; H2O; Hydrogen sulfide; H+; Bicarbonate; L-Histidine; Myo-Inositol; Inosine; Potassium; L-Lysine; L-Malate; Methanol; L-Methionine; Magnesium; Myo-Inositol hexakisphosphate; Manganese; Nicotinate; Ammonium; O2; Ornithine; L-Phenylalanine; Phosphate; Propanoyl phosphate; Pseudouridine; Pyoverdine P putida specific; Riboflavin C17H20N4O6; L-Rhamnose; Sulfur; D-Sorbitol; Selenate; Shikimate; Selenite; Staphyloferrin A; Succinate; Thiamin; Thymine; L-Tryptophan; L-Tyrosine; UDP-N-acetyl-3-O-(1-carboxyvinyl)-D-glucosamine; Undecaprenyl phosphate; Urea; L-Valine; D-Xylose; Zinc.